Terpenoid backbone biosynthesis in an organism or community that the file does not name
Subsystem of SRR9222173.asm1 (Gibbons-Lab/2021_microbiome_course_data), a genome-scale metabolic model of an organism or community that the file does not name. It holds 3 reactions and 3 genes.
The model file names no subsystems; reactions are grouped by the subsystem or pathway that their identifiers have in BiGG, VMH, KEGG or MetaCyc, so a group may be only a fragment of its pathway.

reaction | equation | compartment | EC | gene rule | PMID
Geranylgeranyltranstransferase | Geranylgeranyl diphosphate + Isopentenyl diphosphate → All trans Pentaprenyl diphosphate + Diphosphate | cytosol | 2.5.1.81 | k141_48_146 or k141_4_22 | -
Trans pentaprenyltranstransferase | Isopentenyl diphosphate + All trans Pentaprenyl diphosphate → All trans Hexaprenyl diphosphate + Diphosphate | cytosol | 2.5.1.- | k141_4_22 | -
2C-methyl-D-erythritol 2,4 cyclodiphosphate dehydratase | 2-C-methyl-D-erythritol 2,4-cyclodiphosphate + NADPH → 1-hydroxy-2-methyl-2-(E)-butenyl 4-diphosphate + H2O + NADP+ | cytosol | - | k141_72_189 | -